Transport in Escherichia coli (genome 562.45680)
Subsystem of BiGGr 562_45680, a genome-scale metabolic model of Escherichia coli (genome 562.45680). It holds 132 reactions and 99 genes.
The model file names no subsystems; reactions are grouped by the subsystem or pathway that their identifiers have in BiGG, VMH, KEGG or MetaCyc, so a group may be only a fragment of its pathway.

1. N-acetylmuramate transport via diffusion (extracellular to periplasm)
   N-Acetylmuramate [extracellular space] → N-Acetylmuramate [periplasm]
   Genes: GJBCPOIP_00405 or GJBCPOIP_04315 or GJBCPOIP_03863 or GJBCPOIP_02951

2. N-acetylmuramate transport via PEP:Pyr PTS (periplasm)
   N-Acetylmuramate [periplasm] + phosphonatoenolpyruvate [cytosol] → N-acetyl-beta-muramate 6-phosphate [cytosol] + pyruvate [cytosol]
   Genes: GJBCPOIP_02764 and GJBCPOIP_02765 and GJBCPOIP_02766 and GJBCPOIP_02753

3. Nitrate reductase (Ubiquinol-8)
   nitrate [periplasm] + ubiquinol-8 [cytosol] → water [periplasm] + nitrite [periplasm] + ubiquinone-8 [cytosol]
   Genes: GJBCPOIP_02962 and GJBCPOIP_02965 and GJBCPOIP_02963 and GJBCPOIP_02961 and GJBCPOIP_02964

4. Nitrite Reductase (Menaquinole-8, periplasm)
   2 hydron [periplasm] + 3 menaquinol-8 [cytosol] + nitrite [periplasm] → 2 water [periplasm] + 3 menaquinone-8 [cytosol] + ammonium [periplasm]
   Genes: GJBCPOIP_01034 and GJBCPOIP_01033 and GJBCPOIP_01032 and GJBCPOIP_01031

5. DsbA protein reoxidation reaction (anaerobic)
   Periplasmic protein disulfide isomerase I (reduced) [periplasm] + menaquinone-8 [cytosol] → Periplasmic protein disulfide isomerase I (oxidized) [periplasm] + menaquinol-8 [cytosol]
   Genes: GJBCPOIP_04093 and GJBCPOIP_01268

6. Nitrate reductase (Menaquinol-8) (periplasm)
   2 hydron [cytosol] + menaquinol-8 [cytosol] + nitrate [cytosol] → water [cytosol] + 2 hydron [periplasm] + menaquinone-8 [cytosol] + nitrite [cytosol]
   Genes: (GJBCPOIP_03779 and GJBCPOIP_03778 and GJBCPOIP_03780 and GJBCPOIP_03781) or (GJBCPOIP_04048 and GJBCPOIP_04045 and GJBCPOIP_04046 and GJBCPOIP_04047)

7. Coprogen transport via ton system (extracellular)
   Coprogen [extracellular space] + hydron [periplasm] → Coprogen [periplasm] + hydron [cytosol]
   Genes: GJBCPOIP_04153 and GJBCPOIP_04021 and GJBCPOIP_02111 and GJBCPOIP_02110

8. Coprogen transport via ABC system (periplasm)
   ATP(4-) [cytosol] + Coprogen [periplasm] + water [cytosol] → ADP(3-) [cytosol] + Coprogen [cytosol] + hydron [cytosol] + hydrogenphosphate [cytosol]
   Genes: GJBCPOIP_00568 and GJBCPOIP_00566 and GJBCPOIP_00567

9. Nitrate reductase (Ubiquinol-8) (periplasm)
   2 hydron [cytosol] + nitrate [cytosol] + ubiquinol-8 [cytosol] → water [cytosol] + 2 hydron [periplasm] + nitrite [cytosol] + ubiquinone-8 [cytosol]
   Genes: (GJBCPOIP_03779 and GJBCPOIP_03778 and GJBCPOIP_03780 and GJBCPOIP_03781) or (GJBCPOIP_04048 and GJBCPOIP_04045 and GJBCPOIP_04046 and GJBCPOIP_04047)

10. Fe-enterobactin transport via ton system (extracellular)
   Fe-enterobactin [extracellular space] + hydron [periplasm] → Fe-enterobactin [periplasm] + hydron [cytosol]
   Genes: GJBCPOIP_00087 and GJBCPOIP_04021 and GJBCPOIP_02111 and GJBCPOIP_02110

11. Fe-enterobactin transport via ABC system (periplasm)
   ATP(4-) [cytosol] + Fe-enterobactin [periplasm] + water [cytosol] → ADP(3-) [cytosol] + Fe-enterobactin [cytosol] + hydron [cytosol] + hydrogenphosphate [cytosol]
   Genes: GJBCPOIP_00081 and GJBCPOIP_00078 and GJBCPOIP_00080 and GJBCPOIP_00082

12. thymidine transport in via proton symport (periplasm)
   hydron [periplasm] + thymidine [periplasm] ⇌ hydron [cytosol] + thymidine [cytosol]
   Genes: GAP

13. adenosine transport in via proton symport (periplasm)
   adenosine [periplasm] + hydron [periplasm] ⇌ adenosine [cytosol] + hydron [cytosol]
   Genes: GAP

14. cytidine transport in via proton symport (periplasm)
   cytidine [periplasm] + hydron [periplasm] ⇌ cytidine [cytosol] + hydron [cytosol]
   Genes: GAP

15. Ferroxamine (minus Fe3) secretion (to extracellular)
   Ferroxamine minus Fe(3) [periplasm] + hydron [periplasm] → Ferroxamine minus Fe(3) [extracellular space] + hydron [cytosol]

16. Fe(III)hydroxamate unloaded secretion (extracellular)
   Fe(III)hydoxamate, unloaded [periplasm] + hydron [periplasm] → Fe(III)hydoxamate, unloaded [extracellular space] + hydron [cytosol]

17. Ferroxamine (minus Fe3) secretion (to periplasm)
   Ferroxamine minus Fe(3) [cytosol] + hydron [periplasm] → Ferroxamine minus Fe(3) [periplasm] + hydron [cytosol]

18. Ferrichrome (minus Fe) secretion (to periplasm)
   Ferrichrome minus Fe(III) [cytosol] + hydron [periplasm] → Ferrichrome minus Fe(III) [periplasm] + hydron [cytosol]

19. Ferrichrome (minus Fe) secretion (to extracellular)
   Ferrichrome minus Fe(III) [periplasm] + hydron [periplasm] → Ferrichrome minus Fe(III) [extracellular space] + hydron [cytosol]

20. Nitrite Reductase (Ubiquinole-8, periplasm)
   2 hydron [periplasm] + nitrite [periplasm] + 3 ubiquinol-8 [cytosol] → 2 water [periplasm] + ammonium [periplasm] + 3 ubiquinone-8 [cytosol]
   Genes: GJBCPOIP_01034 and GJBCPOIP_01033 and GJBCPOIP_01032 and GJBCPOIP_01031

21. GlcNAc-anhMurNAc tripeptide transport in via proton symport (periplasm)
   N-Acetyl-D-glucosamine(anhydrous)N-Acetylmuramyl-tripeptide [periplasm] + hydron [periplasm] → N-Acetyl-D-glucosamine(anhydrous)N-Acetylmuramyl-tripeptide [cytosol] + hydron [cytosol]
   Genes: GJBCPOIP_00202

22. GlcNAc-anhMurNAc tetrapeptide transport in via proton symport (periplasm)
   N-Acetyl-D-glucosamine(anhydrous)N-Acetylmuramyl-tetrapeptide [periplasm] + hydron [periplasm] → N-Acetyl-D-glucosamine(anhydrous)N-Acetylmuramyl-tetrapeptide [cytosol] + hydron [cytosol]
   Genes: GJBCPOIP_00202

23. GlcNAc-anhMurNAc transport in via proton symport (periplasm)
   N-Acetyl-D-glucosamine(anhydrous)N-Acetylmuramic acid [periplasm] + hydron [periplasm] → N-Acetyl-D-glucosamine(anhydrous)N-Acetylmuramic acid [cytosol] + hydron [cytosol]
   Genes: GJBCPOIP_00202

24. Coprogen unloaded secretion
   Coprogen unloaded (no Fe(III)) [cytosol] + hydron [periplasm] → Coprogen unloaded (no Fe(III)) [periplasm] + hydron [cytosol]

25. Coprogen unloaded secretion (extracellular)
   Coprogen unloaded (no Fe(III)) [periplasm] + hydron [periplasm] → Coprogen unloaded (no Fe(III)) [extracellular space] + hydron [cytosol]

26. Ferrichrome transport via ton system (extracellular)
   Ferrichrome [extracellular space] + hydron [periplasm] → Ferrichrome [periplasm] + hydron [cytosol]
   Genes: GJBCPOIP_04021 and GJBCPOIP_02111 and GJBCPOIP_02110 and GJBCPOIP_00569

27. Ferrichrome transport via ABC system (periplasm)
   ATP(4-) [cytosol] + Ferrichrome [periplasm] + water [cytosol] → ADP(3-) [cytosol] + Ferrichrome [cytosol] + hydron [cytosol] + hydrogenphosphate [cytosol]
   Genes: GJBCPOIP_00566 and GJBCPOIP_00567 and GJBCPOIP_00568

28. Aerobactin transport via ton system (extracellular)
   Aerobactin [extracellular space] + hydron [periplasm] → Aerobactin [periplasm] + hydron [cytosol]

29. Aerobactin transport via ABC system (periplasm)
   Aerobactin [periplasm] + ATP(4-) [cytosol] + water [cytosol] → ADP(3-) [cytosol] + Aerobactin [cytosol] + hydron [cytosol] + hydrogenphosphate [cytosol]
   Genes: GJBCPOIP_00568 and GJBCPOIP_00566 and GJBCPOIP_00567

30. Fe(III)hydroxamine transport via ton system (extracellular)
   Fe(III)hydroxamate [extracellular space] + hydron [periplasm] → Fe(III)hydroxamate [periplasm] + hydron [cytosol]
   Genes: GJBCPOIP_04021 and GJBCPOIP_02111 and GJBCPOIP_02110 and GJBCPOIP_00569

31. Ferric-dicitrate transport via ABC system (periplasm)
   ATP(4-) [cytosol] + Fe(III)hydroxamate [periplasm] + water [cytosol] → ADP(3-) [cytosol] + Fe(III)hydroxamate [cytosol] + hydron [cytosol] + hydrogenphosphate [cytosol]
   Genes: GJBCPOIP_00568 and GJBCPOIP_00567 and GJBCPOIP_00566

32. Fe(III)hydroxamate unloaded secretion
   Fe(III)hydoxamate, unloaded [cytosol] + hydron [periplasm] → Fe(III)hydoxamate, unloaded [periplasm] + hydron [cytosol]

33. Ferric 2,3-dihydroxybenzoylserine transport via ton system (extracellular)
   Ferric 2,3-dihydroxybenzoylserine [extracellular space] + hydron [periplasm] → Ferric 2,3-dihydroxybenzoylserine [periplasm] + hydron [cytosol]
   Genes: (GJBCPOIP_04021 and GJBCPOIP_02111 and GJBCPOIP_02110 and GJBCPOIP_04483) or (GJBCPOIP_04021 and GJBCPOIP_02111 and GJBCPOIP_02110 and GJBCPOIP_03011)

34. Ferroxamine transport via ton system (extracellular)
   Generic ferrioxamine-Fe-III [extracellular space] + hydron [periplasm] → Generic ferrioxamine-Fe-III [periplasm] + hydron [cytosol]
   Genes: GJBCPOIP_00569 and GJBCPOIP_04021 and GJBCPOIP_02111 and GJBCPOIP_02110

35. Ferroxamine transport via ABC system (periplasm)
   ATP(4-) [cytosol] + Generic ferrioxamine-Fe-III [periplasm] + water [cytosol] → ADP(3-) [cytosol] + Generic ferrioxamine-Fe-III [cytosol] + hydron [cytosol] + hydrogenphosphate [cytosol]
   Genes: GJBCPOIP_00567 and GJBCPOIP_00566 and GJBCPOIP_00568

36. 2,3-diaminopropionate transport in via proton symport
   2,3-diaminopropionate [periplasm] + hydron [periplasm] → 2,3-diaminopropionate [cytosol] + hydron [cytosol]

37. Fusidic acid transport via TolC system
   Fusidic acid [periplasm] + hydron [periplasm] → Fusidic acid [extracellular space] + hydron [cytosol]
   Genes: (GJBCPOIP_00173 and GJBCPOIP_02086 and GJBCPOIP_00174) or (GJBCPOIP_00173 and GJBCPOIP_02086 and GJBCPOIP_02721)

38. Fusidic acid transport via diffusion (extracellular to periplasm)
   Fusidic acid [extracellular space] ⇌ Fusidic acid [periplasm]
   Genes: GJBCPOIP_02951 or GJBCPOIP_04315 or GJBCPOIP_03863 or GJBCPOIP_00405

39. Indole transport via proton symport, irreversible (periplasm)
   hydron [periplasm] + 3H-indole [periplasm] → hydron [cytosol] + 3H-indole [cytosol]
   Genes: GJBCPOIP_01962

40. 1-O-methyl-Beta-D-glucuronate transport via proton symport (periplasm)
   hydron [periplasm] + 1-O-methyl-Beta-D-glucuronate [periplasm] → hydron [cytosol] + 1-O-methyl-Beta-D-glucuronate [cytosol]
   Genes: GJBCPOIP_03604

41. Ferric-dicitrate transport via ton system (extracellular)
   Fe(III)dicitrate [extracellular space] + hydron [periplasm] → Fe(III)dicitrate [periplasm] + hydron [cytosol]
   Genes: GAP

42. Iron transport from ferric-dicitrate via ABC system (periplasm)
   ATP(4-) [cytosol] + Fe(III)dicitrate [periplasm] + water [cytosol] → ADP(3-) [cytosol] + 2 citrate(3-) [cytosol] + iron(3+) [cytosol] + hydron [cytosol] + hydrogenphosphate [cytosol]
   Genes: GAP

43. Nitrate reductase (Menaquinol-8) (periplasm)
   menaquinol-8 [cytosol] + nitrate [periplasm] → water [periplasm] + menaquinone-8 [cytosol] + nitrite [periplasm]
   Genes: GJBCPOIP_02961 and GJBCPOIP_02964 and GJBCPOIP_02965

44. L-ascorbate transport via PEP:Pyr PTS (periplasm)
   L-ascorbic acid [periplasm] + phosphonatoenolpyruvate [cytosol] → L-ascorbate-6-phosphate [cytosol] + pyruvate [cytosol]
   Genes: GJBCPOIP_00894 and GJBCPOIP_00896 and GJBCPOIP_02766 and GJBCPOIP_02765 and GJBCPOIP_00895

45. Maltotriose transport via diffusion (extracellular to periplasm) irreversible
   Maltotriose [extracellular space] → Maltotriose [periplasm]
   Genes: GJBCPOIP_01081

46. Maltotriose transport via ABC system (periplasm)
   ATP(4-) [cytosol] + water [cytosol] + Maltotriose [periplasm] → ADP(3-) [cytosol] + hydron [cytosol] + Maltotriose [cytosol] + hydrogenphosphate [cytosol]
   Genes: GJBCPOIP_01084 and GJBCPOIP_01082 and GJBCPOIP_01085 and GJBCPOIP_01086

47. MaltotetraoseMaltotriose transport via diffusion (extracellular to periplasm) irreversible
   Maltotetraose [extracellular space] → Maltotetraose [periplasm]
   Genes: GJBCPOIP_01081

48. Maltotetraose transport via ABC system (periplasm)
   ATP(4-) [cytosol] + water [cytosol] + Maltotetraose [periplasm] → ADP(3-) [cytosol] + hydron [cytosol] + Maltotetraose [cytosol] + hydrogenphosphate [cytosol]
   Genes: GJBCPOIP_01085 and GJBCPOIP_01086 and GJBCPOIP_01084 and GJBCPOIP_01082

49. MaltopentaoseMaltotriose transport via diffusion (extracellular to periplasm) irreversible
   Maltopentaose [extracellular space] → Maltopentaose [periplasm]
   Genes: GJBCPOIP_01081

50. Maltopentaose transport via ABC system (periplasm)
   ATP(4-) [cytosol] + water [cytosol] + Maltopentaose [periplasm] → ADP(3-) [cytosol] + hydron [cytosol] + Maltopentaose [cytosol] + hydrogenphosphate [cytosol]
   Genes: GJBCPOIP_01082 and GJBCPOIP_01086 and GJBCPOIP_01085 and GJBCPOIP_01084

51. Thiosulfate transport via diffusion (extracellular to periplasm)
   Thiosulfate [extracellular space] ⇌ Thiosulfate [periplasm]
   Genes: GJBCPOIP_00405 or GJBCPOIP_04315 or GJBCPOIP_03863 or GJBCPOIP_02951

52. Thiosulfate transport via ABC system (periplasm)
   ATP(4-) [cytosol] + water [cytosol] + Thiosulfate [periplasm] → ADP(3-) [cytosol] + hydron [cytosol] + hydrogenphosphate [cytosol] + Thiosulfate [cytosol]
   Genes: (GJBCPOIP_02759 and GJBCPOIP_02760 and GJBCPOIP_02758 and GJBCPOIP_01206) or (GJBCPOIP_02760 and GJBCPOIP_02757 and GJBCPOIP_02758 and GJBCPOIP_02759)

53. Lipid (cold) A transport via ABC system (periplasm)
   ATP(4-) [cytosol] + water [cytosol] + Cold adapted KDO(2)-lipid (A) [cytosol] → ADP(3-) [cytosol] + hydron [cytosol] + Cold adapted KDO(2)-lipid (A) [periplasm] + hydrogenphosphate [cytosol]
   Genes: GJBCPOIP_04330

54. Cold lipid A transport via ABC system (periplasm to extracellular)
   ATP(4-) [cytosol] + water [cytosol] + Cold adapted KDO(2)-lipid (A) [periplasm] → ADP(3-) [cytosol] + hydron [cytosol] + Cold adapted KDO(2)-lipid (A) [extracellular space] + hydrogenphosphate [cytosol]
   Genes: GJBCPOIP_00824 and GJBCPOIP_00825 and GJBCPOIP_01924 and GJBCPOIP_01922 and GJBCPOIP_01923 and GJBCPOIP_00660 and GJBCPOIP_00029

55. D-methionine transport via diffusion (extracellular to periplasm)
   D-Methionine [extracellular space] ⇌ D-Methionine [periplasm]
   Genes: GJBCPOIP_00405 or GJBCPOIP_04315 or GJBCPOIP_03863 or GJBCPOIP_02951

56. D-methionine transport via ABC system (periplasm)
   ATP(4-) [cytosol] + water [cytosol] + D-Methionine [periplasm] → ADP(3-) [cytosol] + hydron [cytosol] + D-Methionine [cytosol] + hydrogenphosphate [cytosol]
   Genes: GJBCPOIP_00521 and GJBCPOIP_00520 and GJBCPOIP_00522

57. 1,4-alpha-D-glucan transport via diffusion (extracellular to periplasm) irreversible
   1,4-alpha-D-glucan [extracellular space] → 1,4-alpha-D-glucan [periplasm]
   Genes: GJBCPOIP_01081

58. 1,4-alpha-D-glucan transport via ABC system (periplasm)
   1,4-alpha-D-glucan [periplasm] + ATP(4-) [cytosol] + water [cytosol] → 1,4-alpha-D-glucan [cytosol] + ADP(3-) [cytosol] + hydron [cytosol] + hydrogenphosphate [cytosol]
   Genes: GJBCPOIP_01086 and GJBCPOIP_01084 and GJBCPOIP_01082 and GJBCPOIP_01085

59. LalaDgluMdapDala (pentapeptide) transport via diffusion (extracellular to periplasm)
   L-alanine-D-glutamate-meso-2,6-diaminoheptanedioate-D-alanine [extracellular space] ⇌ L-alanine-D-glutamate-meso-2,6-diaminoheptanedioate-D-alanine [periplasm]
   Genes: GJBCPOIP_00405 or GJBCPOIP_04315 or GJBCPOIP_03863 or GJBCPOIP_02951

60. Tetrapeptide (LalaDgluMdapDala) transport via ABC system (periplasm)
   L-alanine-D-glutamate-meso-2,6-diaminoheptanedioate-D-alanine [periplasm] + ATP(4-) [cytosol] + water [cytosol] → L-alanine-D-glutamate-meso-2,6-diaminoheptanedioate-D-alanine [cytosol] + ADP(3-) [cytosol] + hydron [cytosol] + hydrogenphosphate [cytosol]
   Genes: (GJBCPOIP_04030 and GJBCPOIP_04026 and GJBCPOIP_04029 and GJBCPOIP_04028 and GJBCPOIP_04027) or (GJBCPOIP_02988 and GJBCPOIP_02985 and GJBCPOIP_02987 and GJBCPOIP_02986)

61. LalaDgluMdap (tripeptide) transport via diffusion (extracellular to periplasm)
   L-alanine-D-glutamate-meso-2,6-diaminoheptanedioate [extracellular space] ⇌ L-alanine-D-glutamate-meso-2,6-diaminoheptanedioate [periplasm]
   Genes: GJBCPOIP_00405 or GJBCPOIP_04315 or GJBCPOIP_03863 or GJBCPOIP_02951

62. Tripeptide (LalaDgluMdap) transport via ABC system (periplasm)
   L-alanine-D-glutamate-meso-2,6-diaminoheptanedioate [periplasm] + ATP(4-) [cytosol] + water [cytosol] → L-alanine-D-glutamate-meso-2,6-diaminoheptanedioate [cytosol] + ADP(3-) [cytosol] + hydron [cytosol] + hydrogenphosphate [cytosol]
   Genes: (GJBCPOIP_04028 and GJBCPOIP_04026 and GJBCPOIP_04029 and GJBCPOIP_03941 and GJBCPOIP_04027) or (GJBCPOIP_02988 and GJBCPOIP_02985 and GJBCPOIP_02987 and GJBCPOIP_02986) or (GJBCPOIP_04028 and GJBCPOIP_04026 and GJBCPOIP_04027 and GJBCPOIP_04029 and GJBCPOIP_04030)

63. GlcNAc-anhMurNAc transport via diffusion (extracellular to periplasm)
   N-Acetyl-D-glucosamine(anhydrous)N-Acetylmuramic acid [extracellular space] ⇌ N-Acetyl-D-glucosamine(anhydrous)N-Acetylmuramic acid [periplasm]
   Genes: GJBCPOIP_00405 or GJBCPOIP_04315 or GJBCPOIP_03863 or GJBCPOIP_02951

64. Transport (cytoplasm to periplasm)
   Undecaprenyl phosphate-4-amino-4-deoxy-L-arabinose [cytosol] → Undecaprenyl phosphate-4-amino-4-deoxy-L-arabinose [periplasm]
   Genes: GJBCPOIP_02911 and GJBCPOIP_02912

65. 2-Acyl-sn-glycero-3-phosphoethanolamine (n-C12:0) transporter via facilitated diffusion (periplasm)
   2-Acyl-sn-glycero-3-phosphoethanolamine (n-C12:0) [periplasm] → 2-Acyl-sn-glycero-3-phosphoethanolamine (n-C12:0) [cytosol]
   Genes: GJBCPOIP_02318

66. 2-Acyl-sn-glycero-3-phosphatidate (n-C12:0) transporter via facilitated diffusion (periplasm)
   2-dodecanoyl-sn-glycerol 3-phosphate [periplasm] → 2-dodecanoyl-sn-glycerol 3-phosphate [cytosol]
   Genes: GJBCPOIP_02318

67. 2-Acyl-sn-glycero-3-phosphoglycerol (n-C18:0) transporter via facilitated diffusion (periplasm)
   2-Acyl-sn-glycero-3-phosphoglycerol (n-C18:0) [periplasm] → 2-Acyl-sn-glycero-3-phosphoglycerol (n-C18:0) [cytosol]
   Genes: GJBCPOIP_02318

68. 2-Acyl-sn-glycero-3-phosphoglycerol (n-C14:1) transporter via facilitated diffusion (periplasm)
   2-Acyl-sn-glycero-3-phosphoglycerol (n-C14:1) [periplasm] → 2-Acyl-sn-glycero-3-phosphoglycerol (n-C14:1) [cytosol]
   Genes: GJBCPOIP_02318

69. 2-Acyl-sn-glycero-3-phosphoglycerol (n-C16:1) transporter via facilitated diffusion (periplasm)
   2-Acyl-sn-glycero-3-phosphoglycerol (n-C16:1) [periplasm] → 2-Acyl-sn-glycero-3-phosphoglycerol (n-C16:1) [cytosol]
   Genes: GJBCPOIP_02318

70. 2-Acyl-sn-glycero-3-phosphoglycerol (n-C18:1) transporter via facilitated diffusion (periplasm)
   2-Acyl-sn-glycero-3-phosphoglycerol (n-C18:1) [periplasm] → 2-Acyl-sn-glycero-3-phosphoglycerol (n-C18:1) [cytosol]
   Genes: GJBCPOIP_02318

71. Phosphatidylglycerol transport via ABC system (n-C16:1, periplasm)
   ATP(4-) [cytosol] + water [cytosol] + Phosphatidylglycerol (dihexadec-9-enoyl, n-C16:1) [cytosol] → ADP(3-) [cytosol] + hydron [cytosol] + Phosphatidylglycerol (dihexadec-9-enoyl, n-C16:1) [periplasm] + hydrogenphosphate [cytosol]
   Genes: GJBCPOIP_04330

72. Phosphatidylglycerophosphate transport via ABC system (n-C12:0, periplasm)
   ATP(4-) [cytosol] + water [cytosol] + Phosphatidylglycerophosphate (didodecanoyl, n-C12:0) [cytosol] → ADP(3-) [cytosol] + hydron [cytosol] + Phosphatidylglycerophosphate (didodecanoyl, n-C12:0) [periplasm] + hydrogenphosphate [cytosol]
   Genes: GJBCPOIP_04330

73. Phosphatidylglycerophosphate transport via ABC system (n-C16:1, periplasm)
   ATP(4-) [cytosol] + water [cytosol] + Phosphatidylglycerophosphate (dihexadec-9-enoyl, n-C16:1) [cytosol] → ADP(3-) [cytosol] + hydron [cytosol] + Phosphatidylglycerophosphate (dihexadec-9-enoyl, n-C16:1) [periplasm] + hydrogenphosphate [cytosol]
   Genes: GJBCPOIP_04330

74. Phosphatidylglycerophosphate transport via ABC system (n-C18:1, periplasm)
   ATP(4-) [cytosol] + water [cytosol] + Phosphatidylglycerophosphate (dioctadec-11-enoyl, n-C18:1) [cytosol] → ADP(3-) [cytosol] + hydron [cytosol] + Phosphatidylglycerophosphate (dioctadec-11-enoyl, n-C18:1) [periplasm] + hydrogenphosphate [cytosol]
   Genes: GJBCPOIP_04330

75. Phosphatidate transport via ABC system (n-C12:0, periplasm)
   ATP(4-) [cytosol] + water [cytosol] + 1,2-didodecanoyl-sn-glycerol 3-phosphate [cytosol] → ADP(3-) [cytosol] + hydron [cytosol] + 1,2-didodecanoyl-sn-glycerol 3-phosphate [periplasm] + hydrogenphosphate [cytosol]
   Genes: GJBCPOIP_04330

76. Phosphatidate transport via ABC system (n-C18:1, periplasm)
   ATP(4-) [cytosol] + water [cytosol] + 1,2-dioctadec-11-enoyl-sn-glycerol 3-phosphate [cytosol] → ADP(3-) [cytosol] + hydron [cytosol] + 1,2-dioctadec-11-enoyl-sn-glycerol 3-phosphate [periplasm] + hydrogenphosphate [cytosol]
   Genes: GJBCPOIP_04330

77. 2-Acyl-sn-glycero-3-phosphoglycerol (n-C14:0) transporter via facilitated diffusion (periplasm)
   2-Acyl-sn-glycero-3-phosphoglycerol (n-C14:0) [periplasm] → 2-Acyl-sn-glycero-3-phosphoglycerol (n-C14:0) [cytosol]
   Genes: GJBCPOIP_02318

78. 2-Acyl-sn-glycero-3-phosphoglycerol (n-C16:0) transporter via facilitated diffusion (periplasm)
   2-Acyl-sn-glycero-3-phosphoglycerol (n-C16:0) [periplasm] → 2-Acyl-sn-glycero-3-phosphoglycerol (n-C16:0) [cytosol]
   Genes: GJBCPOIP_02318

79. Phosphatidylglycerol transport via ABC system (n-C16:0, periplasm)
   ATP(4-) [cytosol] + water [cytosol] + Phosphatidylglycerol (dihexadecanoyl, n-C16:0) [cytosol] → ADP(3-) [cytosol] + hydron [cytosol] + Phosphatidylglycerol (dihexadecanoyl, n-C16:0) [periplasm] + hydrogenphosphate [cytosol]
   Genes: GJBCPOIP_04330

80. Phosphatidylglycerophosphate transport via ABC system (n-C14:0, periplasm)
   ATP(4-) [cytosol] + water [cytosol] + Phosphatidylglycerophosphate (ditetradecanoyl, n-C14:0) [cytosol] → ADP(3-) [cytosol] + hydron [cytosol] + Phosphatidylglycerophosphate (ditetradecanoyl, n-C14:0) [periplasm] + hydrogenphosphate [cytosol]
   Genes: GJBCPOIP_04330

81. Maltohexaose transport via diffusion (extracellular to periplasm) irreversible
   Maltohexaose [extracellular space] → Maltohexaose [periplasm]
   Genes: GJBCPOIP_01081

82. Maltohexaose transport via ABC system (periplasm)
   ATP(4-) [cytosol] + water [cytosol] + Maltohexaose [periplasm] → ADP(3-) [cytosol] + hydron [cytosol] + Maltohexaose [cytosol] + hydrogenphosphate [cytosol]
   Genes: GJBCPOIP_01084 and GJBCPOIP_01086 and GJBCPOIP_01085 and GJBCPOIP_01082

83. 2,3-diaminopropionate transport via diffusion
   2,3-diaminopropionate [extracellular space] ⇌ 2,3-diaminopropionate [periplasm]
   Genes: GJBCPOIP_00405 or GJBCPOIP_04315 or GJBCPOIP_03863 or GJBCPOIP_02951

84. Murein polymerizing transglycosylase
   2 undecaprenyldiphospho-N-acetyl-(N-acetylglucosaminyl)muramoyl-L-alanyl-D-gamma-glutamyl-meso-2,6-diaminopimeloyl-D-alanyl-D-alanine(4-) [cytosol] → 2 hydron [cytosol] + Two linked disacharide pentapeptide murein units (uncrosslinked, middle of chain) [periplasm] + 2 ditrans,polycis-undecaprenyl diphosphate(3-) [cytosol]
   Genes: (GJBCPOIP_04185 and GJBCPOIP_00628 and GJBCPOIP_01915) or (GJBCPOIP_01752 and GJBCPOIP_04185 and GJBCPOIP_00628) or (GJBCPOIP_02618 and GJBCPOIP_04185 and GJBCPOIP_00628) or (GJBCPOIP_00570 and GJBCPOIP_04185 and GJBCPOIP_00628)

85. Murein polymerizing transglycosylase 2 (three linked units)
   Two linked disacharide pentapeptide murein units (uncrosslinked, middle of chain) [periplasm] + undecaprenyldiphospho-N-acetyl-(N-acetylglucosaminyl)muramoyl-L-alanyl-D-gamma-glutamyl-meso-2,6-diaminopimeloyl-D-alanyl-D-alanine(4-) [cytosol] → hydron [cytosol] + Three linked disacharide pentapeptide murein units (uncrosslinked, middle of chain) [periplasm] + ditrans,polycis-undecaprenyl diphosphate(3-) [cytosol]
   Genes: (GJBCPOIP_00570 and GJBCPOIP_04185 and GJBCPOIP_00628) or (GJBCPOIP_04185 and GJBCPOIP_00628 and GJBCPOIP_01915) or (GJBCPOIP_01752 and GJBCPOIP_04185 and GJBCPOIP_00628) or (GJBCPOIP_02618 and GJBCPOIP_04185 and GJBCPOIP_00628)

86. glucose transport via diffusion (extracellular to periplasm)
   D-glucopyranose [extracellular space] ⇌ D-glucopyranose [periplasm]
   Genes: GJBCPOIP_00405 or GJBCPOIP_04315 or GJBCPOIP_03863 or GJBCPOIP_02951

87. Core oligosaccharide lipid A transport via ABC system (periplasm)
   ATP(4-) [cytosol] + Core oligosaccharide lipid A [cytosol] + water [cytosol] → ADP(3-) [cytosol] + Core oligosaccharide lipid A [periplasm] + hydron [cytosol] + hydrogenphosphate [cytosol]
   Genes: GJBCPOIP_04330

88. Core oligosaccharide lipid A transport via ABC system (periplasm to extracellular)
   ATP(4-) [cytosol] + Core oligosaccharide lipid A [periplasm] + water [cytosol] → ADP(3-) [cytosol] + Core oligosaccharide lipid A [extracellular space] + hydron [cytosol] + hydrogenphosphate [cytosol]
   Genes: GJBCPOIP_00029 and GJBCPOIP_01923 and GJBCPOIP_00824 and GJBCPOIP_01922 and GJBCPOIP_01924 and GJBCPOIP_00660 and GJBCPOIP_00825

89. Phosphatidylethanolamine transport via ABC system (n-C14:1, periplasm)
   ATP(4-) [cytosol] + water [cytosol] + Phosphatidylethanolamine (ditetradec-7-enoyl, n-C14:1) [cytosol] → ADP(3-) [cytosol] + hydron [cytosol] + Phosphatidylethanolamine (ditetradec-7-enoyl, n-C14:1) [periplasm] + hydrogenphosphate [cytosol]
   Genes: GJBCPOIP_04330

90. Phosphatidylethanolamine transport via ABC system (n-C16:1, periplasm)
   ATP(4-) [cytosol] + water [cytosol] + Phosphatidylethanolamine (dihexadec-9enoyl, n-C16:1) [cytosol] → ADP(3-) [cytosol] + hydron [cytosol] + Phosphatidylethanolamine (dihexadec-9enoyl, n-C16:1) [periplasm] + hydrogenphosphate [cytosol]
   Genes: GJBCPOIP_04330

91. Phosphatidylglycerol transport via ABC system (n-C14:0, periplasm)
   ATP(4-) [cytosol] + water [cytosol] + Phosphatidylglycerol (ditetradecanoyl, n-C14:0) [cytosol] → ADP(3-) [cytosol] + hydron [cytosol] + Phosphatidylglycerol (ditetradecanoyl, n-C14:0) [periplasm] + hydrogenphosphate [cytosol]
   Genes: GJBCPOIP_04330

92. Phosphatidylglycerol transport via ABC system (n-C14:1, periplasm)
   ATP(4-) [cytosol] + water [cytosol] + Phosphatidylglycerol (ditetradec-7-enoyl, n-C14:1) [cytosol] → ADP(3-) [cytosol] + hydron [cytosol] + Phosphatidylglycerol (ditetradec-7-enoyl, n-C14:1) [periplasm] + hydrogenphosphate [cytosol]
   Genes: GJBCPOIP_04330

93. Phosphatidylglycerol transport via ABC system (n-C18:0, periplasm)
   ATP(4-) [cytosol] + water [cytosol] + Phosphatidylglycerol (dioctadecanoyl, n-C18:0) [cytosol] → ADP(3-) [cytosol] + hydron [cytosol] + Phosphatidylglycerol (dioctadecanoyl, n-C18:0) [periplasm] + hydrogenphosphate [cytosol]
   Genes: GJBCPOIP_04330

94. Phosphatidylglycerol transport via ABC system (n-C18:1, periplasm)
   ATP(4-) [cytosol] + water [cytosol] + Phosphatidylglycerol (dioctadec-11-enoyl, n-C18:1) [cytosol] → ADP(3-) [cytosol] + hydron [cytosol] + Phosphatidylglycerol (dioctadec-11-enoyl, n-C18:1) [periplasm] + hydrogenphosphate [cytosol]
   Genes: GJBCPOIP_04330

95. Phosphatidylglycerophosphate transport via ABC system (n-C14:1, periplasm)
   ATP(4-) [cytosol] + water [cytosol] + Phosphatidylglycerophosphate (ditetradec-7-enoyl, n-C14:1) [cytosol] → ADP(3-) [cytosol] + hydron [cytosol] + Phosphatidylglycerophosphate (ditetradec-7-enoyl, n-C14:1) [periplasm] + hydrogenphosphate [cytosol]
   Genes: GJBCPOIP_04330

96. Phosphatidylglycerophosphate transport via ABC system (n-C16:0, periplasm)
   ATP(4-) [cytosol] + water [cytosol] + Phosphatidylglycerophosphate (dihexadecanoyl, n-C16:0) [cytosol] → ADP(3-) [cytosol] + hydron [cytosol] + Phosphatidylglycerophosphate (dihexadecanoyl, n-C16:0) [periplasm] + hydrogenphosphate [cytosol]
   Genes: GJBCPOIP_04330

97. Phosphatidylglycerophosphate transport via ABC system (n-C18:0, periplasm)
   ATP(4-) [cytosol] + water [cytosol] + Phosphatidylglycerophosphate (dioctadecanoyl, n-C18:0) [cytosol] → ADP(3-) [cytosol] + hydron [cytosol] + Phosphatidylglycerophosphate (dioctadecanoyl, n-C18:0) [periplasm] + hydrogenphosphate [cytosol]
   Genes: GJBCPOIP_04330

98. Phosphatidylglycerol transport via ABC system (n-C12:0, periplasm)
   ATP(4-) [cytosol] + water [cytosol] + Phosphatidylglycerol (didodecanoyl, n-C12:0) [cytosol] → ADP(3-) [cytosol] + hydron [cytosol] + Phosphatidylglycerol (didodecanoyl, n-C12:0) [periplasm] + hydrogenphosphate [cytosol]
   Genes: GJBCPOIP_04330

99. Phosphatidylethanolamine transport via ABC system (n-C14:0, periplasm)
   ATP(4-) [cytosol] + water [cytosol] + Phosphatidylethanolamine (ditetradecanoyl, n-C14:0) [cytosol] → ADP(3-) [cytosol] + hydron [cytosol] + Phosphatidylethanolamine (ditetradecanoyl, n-C14:0) [periplasm] + hydrogenphosphate [cytosol]
   Genes: GJBCPOIP_04330

100. 2-Acyl-sn-glycero-3-phosphoethanolamine (n-C14:1) transporter via facilitated diffusion (periplasm)
   2-Acyl-sn-glycero-3-phosphoethanolamine (n-C14:1) [periplasm] → 2-Acyl-sn-glycero-3-phosphoethanolamine (n-C14:1) [cytosol]
   Genes: GJBCPOIP_02318

101. 2-Acyl-sn-glycero-3-phosphoethanolamine (n-C16:1) transporter via facilitated diffusion (periplasm)
   2-Acyl-sn-glycero-3-phosphoethanolamine (n-C16:1) [periplasm] → 2-Acyl-sn-glycero-3-phosphoethanolamine (n-C16:1) [cytosol]
   Genes: GJBCPOIP_02318

102. 2-Acyl-sn-glycero-3-phosphatidate (n-C16:1) transporter via facilitated diffusion (periplasm)
   2-hexadec-9-enoyl-sn-glycerol 3-phosphate [periplasm] → 2-hexadec-9-enoyl-sn-glycerol 3-phosphate [cytosol]
   Genes: GJBCPOIP_02318

103. 2-Acyl-sn-glycero-3-phosphatidate (n-C18:1) transporter via facilitated diffusion (periplasm)
   2-octadec-11-enoyl-sn-glycerol 3-phosphate [periplasm] → 2-octadec-11-enoyl-sn-glycerol 3-phosphate [cytosol]
   Genes: GJBCPOIP_02318

104. 2-Acyl-sn-glycero-3-phosphoglycerol (n-C12:0) transporter via facilitated diffusion (periplasm)
   2-Acyl-sn-glycero-3-phosphoglycerol (n-C12:0) [periplasm] → 2-Acyl-sn-glycero-3-phosphoglycerol (n-C12:0) [cytosol]
   Genes: GJBCPOIP_02318

105. Phosphatidate transport via ABC system (n-C14:1, periplasm)
   ATP(4-) [cytosol] + water [cytosol] + 1,2-ditetradec-7-enoyl-sn-glycerol 3-phosphate [cytosol] → ADP(3-) [cytosol] + hydron [cytosol] + 1,2-ditetradec-7-enoyl-sn-glycerol 3-phosphate [periplasm] + hydrogenphosphate [cytosol]
   Genes: GJBCPOIP_04330

106. Phosphatidate transport via ABC system (n-C16:1, periplasm)
   ATP(4-) [cytosol] + water [cytosol] + 1,2-dihexadec-9-enoyl-sn-glycerol 3-phosphate [cytosol] → ADP(3-) [cytosol] + hydron [cytosol] + 1,2-dihexadec-9-enoyl-sn-glycerol 3-phosphate [periplasm] + hydrogenphosphate [cytosol]
   Genes: GJBCPOIP_04330

107. Phosphatidate transport via ABC system (n-C18:0, periplasm)
   ATP(4-) [cytosol] + water [cytosol] + 1,2-dioctadecanoyl-sn-glycerol 3-phosphate [cytosol] → ADP(3-) [cytosol] + hydron [cytosol] + 1,2-dioctadecanoyl-sn-glycerol 3-phosphate [periplasm] + hydrogenphosphate [cytosol]
   Genes: GJBCPOIP_04330

108. Phosphatidylethanolamine transport via ABC system (n-C12:0, periplasm)
   ATP(4-) [cytosol] + water [cytosol] + Phosphatidylethanolamine (didodecanoyl, n-C12:0) [cytosol] → ADP(3-) [cytosol] + hydron [cytosol] + Phosphatidylethanolamine (didodecanoyl, n-C12:0) [periplasm] + hydrogenphosphate [cytosol]
   Genes: GJBCPOIP_04330

109. DsbA protein reoxidation reaction (aerobic)
   Periplasmic protein disulfide isomerase I (reduced) [periplasm] + ubiquinone-8 [cytosol] → Periplasmic protein disulfide isomerase I (oxidized) [periplasm] + ubiquinol-8 [cytosol]
   Genes: GJBCPOIP_04093 and GJBCPOIP_01268

110. Thiol:disulfide reductase (DsbC)
   Protein disulfide isomerase II (oxidized) [periplasm] + Fused thiol:disulfide interchange protein (reduced) [cytosol] → Protein disulfide isomerase II (reduced) [periplasm] + Fused thiol:disulfide interchange protein (oxidized) [cytosol]
   Genes: GJBCPOIP_02248 and GJBCPOIP_00953

111. 2-Acyl-sn-glycero-3-phosphoethanolamine (n-C18:1) transporter via facilitated diffusion (periplasm)
   2-Acyl-sn-glycero-3-phosphoethanolamine (n-C18:1) [periplasm] → 2-Acyl-sn-glycero-3-phosphoethanolamine (n-C18:1) [cytosol]
   Genes: GJBCPOIP_02318

112. 2-Acyl-sn-glycero-3-phosphatidate (n-C14:0) transporter via facilitated diffusion (periplasm)
   2-tetradecanoyl-sn-glycerol 3-phosphate [periplasm] → 2-tetradecanoyl-sn-glycerol 3-phosphate [cytosol]
   Genes: GJBCPOIP_02318

113. 2-Acyl-sn-glycero-3-phosphatidate (n-C16:0) transporter via facilitated diffusion (periplasm)
   2-hexadecanoyl-sn-glycerol 3-phosphate [periplasm] → 2-hexadecanoyl-sn-glycerol 3-phosphate [cytosol]
   Genes: GJBCPOIP_02318

114. 2-Acyl-sn-glycero-3-phosphatidate (n-C18:0) transporter via facilitated diffusion (periplasm)
   2-octadecanoyl-sn-glycerol 3-phosphate [periplasm] → 2-octadecanoyl-sn-glycerol 3-phosphate [cytosol]
   Genes: GJBCPOIP_02318

115. 2-Acyl-sn-glycero-3-phosphatidate (n-C14:1) transporter via facilitated diffusion (periplasm)
   2-tetradec-7-enoyl-sn-glycerol 3-phosphate [periplasm] → 2-tetradec-7-enoyl-sn-glycerol 3-phosphate [cytosol]
   Genes: GJBCPOIP_02318

116. Phosphatidylethanolamine transport via ABC system (n-C18:1, periplasm)
   ATP(4-) [cytosol] + water [cytosol] + Phosphatidylethanolamine (dioctadec-11-enoyl, n-C18:1) [cytosol] → ADP(3-) [cytosol] + hydron [cytosol] + Phosphatidylethanolamine (dioctadec-11-enoyl, n-C18:1) [periplasm] + hydrogenphosphate [cytosol]
   Genes: GJBCPOIP_04330

117. Thiol:disulfide reductase (DsbG)
   Fused thiol:disulfide interchange protein (reduced) [cytosol] + Periplasmic disulfide isomerase/thiol-disulphide oxidase (oxidized) [periplasm] → Fused thiol:disulfide interchange protein (oxidized) [cytosol] + Periplasmic disulfide isomerase/thiol-disulphide oxidase (reduced) [periplasm]
   Genes: GJBCPOIP_00065 and GJBCPOIP_00953

118. Arabinose modified core oligosaccharide lipid A transport via ABC system (periplasm to extracellular)
   4-Amino-4-deoxy-L-arabinose modified core oligosaccharide lipid A [periplasm] + ATP(4-) [cytosol] + water [cytosol] → 4-Amino-4-deoxy-L-arabinose modified core oligosaccharide lipid A [extracellular space] + ADP(3-) [cytosol] + hydron [cytosol] + hydrogenphosphate [cytosol]
   Genes: GJBCPOIP_00824 and GJBCPOIP_00825 and GJBCPOIP_01924 and GJBCPOIP_01922 and GJBCPOIP_01923 and GJBCPOIP_00660 and GJBCPOIP_00029

119. Enterobacterial common antigen (x4) core oligosaccharide lipid A transport via ABC system (periplasm to extracellular)
   ATP(4-) [cytosol] + (enterobacterial common antigen)x4 core oligosaccharide lipid A [periplasm] + water [cytosol] → ADP(3-) [cytosol] + (enterobacterial common antigen)x4 core oligosaccharide lipid A [extracellular space] + hydron [cytosol] + hydrogenphosphate [cytosol]
   Genes: GJBCPOIP_00824 and GJBCPOIP_00825 and GJBCPOIP_01924 and GJBCPOIP_01922 and GJBCPOIP_01923 and GJBCPOIP_00660 and GJBCPOIP_00029

120. Core oligosaccharide lipid A diphosphate transport via ABC system (periplasm to extracellular)
   ATP(4-) [cytosol] + Core oligosaccharide lipid A diphosphate [periplasm] + water [cytosol] → ADP(3-) [cytosol] + Core oligosaccharide lipid A diphosphate [extracellular space] + hydron [cytosol] + hydrogenphosphate [cytosol]
   Genes: GJBCPOIP_00824 and GJBCPOIP_00825 and GJBCPOIP_01924 and GJBCPOIP_01922 and GJBCPOIP_01923 and GJBCPOIP_00660 and GJBCPOIP_00029

121. 23dhbsz3 Fe III transport via ABC system periplasm
   ATP(4-) [cytosol] + 2-3-dihydroxybenzoylserine trimer-Fe-III [periplasm] + water [cytosol] → ADP(3-) [cytosol] + 2-3-dihydroxybenzoylserine trimer-Fe-III [cytosol] + hydron [cytosol] + hydrogenphosphate [cytosol]
   Genes: GJBCPOIP_00082 and GJBCPOIP_00081 and GJBCPOIP_00080 and GJBCPOIP_00078

122. FAD transporter, periplasm
   Flavin adenine dinucleotide oxidized [cytosol] → Flavin adenine dinucleotide oxidized [periplasm]
   Genes: GJBCPOIP_03246

123. FAD transport, outer membrane
   Flavin adenine dinucleotide oxidized [periplasm] ⇌ Flavin adenine dinucleotide oxidized [extracellular space]
   Genes: GJBCPOIP_00405 or GJBCPOIP_02951 or GJBCPOIP_03863 or GJBCPOIP_04315

124. 1-O-methyl-Beta-D-glucuronate via diffusion (extracellular)
   1-O-methyl-Beta-D-glucuronate [extracellular space] ⇌ 1-O-methyl-Beta-D-glucuronate [periplasm]
   Genes: GJBCPOIP_03863 or GJBCPOIP_00405 or GJBCPOIP_02951 or GJBCPOIP_04315

125. FMN transporter, periplasm
   FMN [cytosol] → FMN [periplasm]
   Genes: GJBCPOIP_03246

126. FMN transport, outer membrane
   FMN [periplasm] ⇌ FMN [extracellular space]
   Genes: GJBCPOIP_04315 or GJBCPOIP_00405 or GJBCPOIP_02951 or GJBCPOIP_03863

127. manganese transport in via permease (no H+)
   manganese(2+) [cytosol] → manganese(2+) [periplasm]
   Genes: GJBCPOIP_03401

128. O16 antigen (x4) core oligosaccharide lipid A transport via ABC system (periplasm to extracellular)
   ATP(4-) [cytosol] + water [cytosol] + (O16 antigen)x4 core oligosaccharide lipid A [periplasm] → ADP(3-) [cytosol] + hydron [cytosol] + (O16 antigen)x4 core oligosaccharide lipid A [extracellular space] + hydrogenphosphate [cytosol]
   Genes: GJBCPOIP_00824 and GJBCPOIP_00825 and GJBCPOIP_01924 and GJBCPOIP_01922 and GJBCPOIP_01923 and GJBCPOIP_00660 and GJBCPOIP_00029

129. Phosphoethanolamine lipid A transport via ABC system (periplasm to extracellular)
   ATP(4-) [cytosol] + Phosphoethanolamine KDO(2)-lipid (A) [periplasm] + water [cytosol] → ADP(3-) [cytosol] + Phosphoethanolamine KDO(2)-lipid (A) [extracellular space] + hydron [cytosol] + hydrogenphosphate [cytosol]
   Genes: GJBCPOIP_00824 and GJBCPOIP_00825 and GJBCPOIP_01924 and GJBCPOIP_01922 and GJBCPOIP_01923 and GJBCPOIP_00660 and GJBCPOIP_00029

130. O16 antigen (flippase, cytoplasm to periplasm)
   O16 antigen undecaprenyl diphosphate [cytosol] → O16 antigen undecaprenyl diphosphate [periplasm]
   Genes: GAP

131. Transport of poly-?-1,6-N-acetyl-D-glucosamine (poly-?-1,6-N-acetyl-D-glucosamine synthase)
   Poly-?-1,6-N-acetyl-D-glucosamine [cytosol] → Poly-?-1,6-N-acetyl-D-glucosamine [periplasm]
   Genes: GAP

132. Phosphoethanolamine lipid IVa transport via vector periplasm to extracellular
   1' Phosphoethanolamin lipidIVa [periplasm] → Periplasmic lipid A binding protein [periplasm] + 1' Phosphoethanolamin lipidIVa [extracellular space]
   Genes: GJBCPOIP_03832

Genes: GJBCPOIP_00405, GJBCPOIP_04315, GJBCPOIP_03863, GJBCPOIP_02951, GJBCPOIP_02759, GJBCPOIP_02760, GJBCPOIP_02758, GJBCPOIP_01206, GJBCPOIP_02757, GJBCPOIP_02962, GJBCPOIP_02965, GJBCPOIP_02963, GJBCPOIP_02961, GJBCPOIP_02964, GJBCPOIP_03779, GJBCPOIP_03778, GJBCPOIP_03780, GJBCPOIP_03781, GJBCPOIP_04048, GJBCPOIP_04045, GJBCPOIP_04046, GJBCPOIP_04047, GJBCPOIP_00567, GJBCPOIP_00566, GJBCPOIP_00568, GJBCPOIP_00081, GJBCPOIP_00078, GJBCPOIP_00080, GJBCPOIP_00082, GJBCPOIP_00894, GJBCPOIP_00896, GJBCPOIP_02766, GJBCPOIP_02765, GJBCPOIP_00895, GJBCPOIP_04153, GJBCPOIP_04021, GJBCPOIP_02111, GJBCPOIP_02110, GJBCPOIP_00087, GJBCPOIP_01081, GJBCPOIP_04330, GJBCPOIP_01034, GJBCPOIP_01033, GJBCPOIP_01032, GJBCPOIP_01031, GJBCPOIP_04028, GJBCPOIP_04026, GJBCPOIP_04029, GJBCPOIP_03941, GJBCPOIP_04027, GJBCPOIP_02988, GJBCPOIP_02985, GJBCPOIP_02987, GJBCPOIP_02986, GJBCPOIP_04030, GJBCPOIP_00202, GJBCPOIP_01084, GJBCPOIP_01086, GJBCPOIP_01085, GJBCPOIP_01082, GJBCPOIP_00521, GJBCPOIP_00520, GJBCPOIP_00522, GJBCPOIP_00569, GJBCPOIP_02764, GJBCPOIP_02753, GJBCPOIP_02911, GJBCPOIP_02912, GJBCPOIP_02318, GJBCPOIP_04483, GJBCPOIP_03011, GJBCPOIP_04185, GJBCPOIP_00628, GJBCPOIP_01915, GJBCPOIP_01752, GJBCPOIP_02618, GJBCPOIP_00570, GJBCPOIP_04093, GJBCPOIP_01268, GJBCPOIP_02248, GJBCPOIP_00953, GJBCPOIP_00065, GJBCPOIP_00824, GJBCPOIP_00825, GJBCPOIP_01924, GJBCPOIP_01922, GJBCPOIP_01923, GJBCPOIP_00660, GJBCPOIP_00029, GJBCPOIP_00173, GJBCPOIP_02086, GJBCPOIP_00174, GJBCPOIP_02721, GJBCPOIP_03246, GJBCPOIP_01962, GJBCPOIP_03604, GJBCPOIP_03401, GAP, GJBCPOIP_03832